KB1 (AGStecher/OMM12-Resource): aromatic biogenic amine degradation (bacteria)
Organism: Enterococcus faecalis
42 reactions and 3 genes.

1. 2,5-dioxopentanoate:NADP+ 5-oxidoreductase (rxn00196_c0), EC 1.2.1.3, 1.1.1.70
   H2O + NADP + 2,5-Dioxopentanoate ⇌ 2 H+ + 2-Oxoglutarate + NADPH  (cytosol)
   Genes: QQR11082_1 or QQR12626_1

2. Acetaldehyde:NAD+ oxidoreductase (rxn00506_c0), EC 1.2.1.5
   H2O + NAD + Acetaldehyde → 2 H+ + NADH + Acetate  (cytosol)
   Genes: QQR11082_1 or QQR12626_1

3. 3-aminopropanal:NAD+ oxidoreductase (rxn00653_c0), EC 1.2.1.5
   2 H+ + NADH + beta-Alanine ⇌ H2O + NAD + 3-Aminopropanal  (cytosol)
   Genes: QQR11082_1 or QQR12626_1

4. D-Glyceraldehyde:NAD+ oxidoreductase (rxn01286_c0), EC 1.2.1.3, 1.1.1.70
   H2O + NAD + D-Glyceraldehyde → 2 H+ + NADH + Glycerate  (cytosol)
   Genes: QQR11082_1 or QQR12626_1

5. 4-Aminobutyraldehyde:NAD+ oxidoreductase (rxn01459_c0), EC 1.2.1.3, 1.1.1.70
   H2O + NADP + 4-Aminobutanal → 2 H+ + NADPH + GABA  (cytosol)
   Genes: QQR11082_1 or QQR12626_1

6. Tryptamine:oxygen oxidoreductase(deaminating)(flavin-containing) (rxn01564_c0), EC 1.4.3.4, 1.4.3.9
   H2O + O2 + Tryptamine → H2O2 + NH3 + Indoleacetaldehyde  (cytosol)
   Genes: QQR12968_1

7. Indole-3-acetaldehyde:NAD+ oxidoreductase (rxn01937_c0), EC 1.2.1.3, 1.1.1.70
   H2O + NAD + Indoleacetaldehyde ⇌ 2 H+ + NADH + Indoleacetate  (cytosol)
   Genes: QQR11082_1 or QQR12626_1

8. Tyramine:oxygen oxidoreductase(deaminating)(flavin-containing) (rxn01715_c0), EC 1.4.3.4, 1.4.3.9
   H2O + O2 + Tyramine → H2O2 + NH3 + 4-Hydroxyphenylacetaldehyde  (cytosol)
   Genes: QQR12968_1

9. 4-Hydroxyphenylacetaldehyde:NAD+ oxidoreductase (rxn01943_c0), EC 1.2.1.29
   H2O + NAD + 4-Hydroxyphenylacetaldehyde ⇌ 2 H+ + NADH + 4-Hydroxyphenylacetate  (cytosol)
   Genes: QQR11082_1 or QQR12626_1

10. Aminoacetone:oxygen oxidoreductase(deaminating)(flavin-containing) (rxn01833_c0), EC 1.4.3.4, 1.4.3.9
   H2O + O2 + Aminoacetone → H2O2 + NH3 + 2-Oxopropanal  (cytosol)
   Genes: QQR12968_1

11. 4-[(1R)-2-Amino-1-hydroxyethyl]-1,2-benzenediol:oxygen oxidoreductase(deaminating)(flavin-containing) (rxn01836_c0), EC 1.4.3.4, 1.4.3.9
   H2O + O2 + Arterenol → H2O2 + NH3 + 3,4-Dihydroxymandelaldehyde  (cytosol)
   Genes: QQR12968_1

12. 3,4-Dihydroxymandelaldehyde:NAD+ oxidoreductase (rxn03335_c0), EC 1.2.1.5
   H2O + NAD + 3,4-Dihydroxymandelaldehyde ⇌ 2 H+ + NADH + Dihydroxymandelic acid  (cytosol)
   Genes: QQR11082_1 or QQR12626_1

13. 4-aminobutanal:NAD+ 1-oxidoreductase (rxn01851_c0), EC 1.2.1.19, 1.5.1.35
   H2O + NAD + 4-Aminobutanal → 2 H+ + NADH + GABA  (cytosol)
   Genes: QQR11082_1 or QQR12626_1

14. Phenethylamine:oxygen oxidoreductase (deaminating) (rxn01903_c0), EC 1.4.3.4, 1.4.3.9
   H2O + O2 + Phenethylamine → H2O2 + NH3 + alpha-Tolualdehyde  (cytosol)
   Genes: QQR12968_1

15. 5-Hydroxytryptamine:oxygen oxidoreductase(deaminating)(flavin-containing) (rxn02081_c0), EC 1.4.3.4, 1.4.3.9
   H2O + O2 + Serotonin → H2O2 + NH3 + 5-Hydroxyindoleacetaldehyde  (cytosol)
   Genes: QQR12968_1

16. 5-Hydroxyindoleacetaldehyde:NAD+ oxidoreductase (rxn03354_c0), EC 1.2.1.3, 1.1.1.70
   H2O + NAD + 5-Hydroxyindoleacetaldehyde ⇌ 2 H+ + NADH + 5-Hydroxyindoleacetate  (cytosol)
   Genes: QQR11082_1 or QQR12626_1

17. 4-[(1R)-1-Hydroxy-2-(methylamino)ethyl]-1,2-benzenediol:oxygen oxidoreductase(deaminating)(flavin-containing) (rxn02087_c0), EC 1.4.3.4, 1.4.3.9
   H2O + O2 + L-Adrenaline → H2O2 + Methanamine + 3,4-Dihydroxymandelaldehyde  (cytosol)
   Genes: QQR12968_1

18. 2-Propyn-1-al:NAD+ oxidoreductase (rxn02106_c0), EC 1.2.1.3, 1.1.1.70
   H2O + NAD + 2-Propyn-1-al ⇌ 2 H+ + NADH + Propynoate  (cytosol)
   Genes: QQR11082_1 or QQR12626_1

19. D-Glucuronolactone:NAD+ oxidoreductase (rxn02122_c0), EC 1.2.1.3, 1.1.1.70
   2 H2O + NAD + Glucurone → 3 H+ + NADH + D-Glucarate  (cytosol)
   Genes: QQR11082_1 or QQR12626_1

20. 4-Trimethylammoniobutanal:NAD+ 1-oxidoreductase (rxn02350_c0), EC 1.2.1.47
   H2O + NAD + 4-Trimethylammoniobutanal ⇌ 2 H+ + NADH + gamma-butyrobetaine  (cytosol)
   Genes: QQR11082_1 or QQR12626_1

21. (S)-Methylmalonate semialdehyde:NAD+ oxidoreductase (rxn02729_c0), EC 1.2.1.3, 1.1.1.70
   H2O + NAD + 3-Oxo-2-methylpropanoate ⇌ 2 H+ + NADH + Methylmalonate  (cytosol)
   Genes: QQR11082_1 or QQR12626_1

22. N-Acetylputrescine:oxygen oxidoreductase(deaminating)(flavin-containing) (rxn02826_c0), EC 1.4.3.4, 1.4.3.9
   H2O + O2 + N-Acetylputrescine → H2O2 + NH3 + N4-Acetylaminobutanal  (cytosol)
   Genes: QQR12968_1

23. N4-Acetylaminobutanal:NAD+ oxidoreductase (rxn03423_c0), EC 1.2.1.3, 1.1.1.70
   H2O + NAD + N4-Acetylaminobutanal ⇌ 2 H+ + NADH + 4-Acetamidobutanoate  (cytosol)
   Genes: QQR11082_1 or QQR12626_1

24. Imidazole acetaldehyde:NAD+ oxidoreductase (rxn02853_c0), EC 1.2.1.3, 1.1.1.70
   H2O + NAD + Imidazole acetaldehyde ⇌ 2 H+ + NADH + 4-Imidazoleacetate  (cytosol)
   Genes: QQR11082_1 or QQR12626_1

25. 4-(2-Aminoethyl)-1,2-benzenediol:oxygen oxidoreductase(deaminating)(flavin-containing) (rxn02993_c0), EC 1.4.3.4, 1.4.3.9
   H2O + O2 + Dopamine → H2O2 + NH3 + Protocatechuatealdehyde  (cytosol)
   Genes: QQR12968_1

26. 3,4-Dihydroxyphenylacetaldehyde:NAD+ oxidoreductase (rxn02364_c0), EC 1.2.1.29
   H2O + NAD + Protocatechuatealdehyde ⇌ 2 H+ + NADH + Homoprotocatechuate  (cytosol)
   Genes: QQR11082_1 or QQR12626_1

27. 3alpha,7alpha-Dihydroxy-5beta-cholestan-26-al:NAD+ oxidoreductase (rxn03106_c0), EC 1.2.1.3, 1.1.1.70
   H2O + NAD + 3alpha,7alpha-Dihydroxy-5beta-cholestan-26-al ⇌ 2 H+ + NADH + 3alpha,7alpha-Dihydroxy-5beta-cholestanate  (cytosol)
   Genes: QQR11082_1 or QQR12626_1

28. N-Methylhistamine:oxygen oxidoreductase (deaminating) (copper-containing) (rxn03195_c0), EC 1.4.3.4, 1.4.3.9
   H2O + O2 + 3-Methylhistamine → H2O2 + NH3 + Methylimidazoleacetaldehyde  (cytosol)
   Genes: QQR12968_1

29. 3-Methoxytyramine:oxygen oxidoreductase (deaminating) (copper-containing) (rxn03342_c0), EC 1.4.3.4, 1.4.3.9
   H2O + O2 + 3-Methoxytyramine → H2O2 + NH3 + 3-Methoxy-4-hydroxyphenylacetaldehyde  (cytosol)
   Genes: QQR12968_1

30. L-Normetanephrine:oxygen oxidoreductase (deaminating) (copper-containing) (rxn03345_c0), EC 1.4.3.4, 1.4.3.9
   H2O + O2 + L-Normetanephrine → H2O2 + NH3 + 3-Methoxy-4-hydroxyphenylglycolaldehyde  (cytosol)
   Genes: QQR12968_1

31. 3-Methoxy-4-hydroxyphenylglycolaldehyde:NAD+ oxidoreductase (rxn03343_c0), EC 1.2.1.5
   H2O + NAD + 3-Methoxy-4-hydroxyphenylglycolaldehyde ⇌ 2 H+ + NADH + Vanillylmandelic acid  (cytosol)
   Genes: QQR11082_1 or QQR12626_1

32. L-Metanephrine:oxygen oxidoreductase (deaminating) (flavin-containing) (rxn03346_c0), EC 1.4.3.4, 1.4.3.9
   H2O + O2 + L-Metanephrine → H2O2 + Methanamine + 3-Methoxy-4-hydroxyphenylglycolaldehyde  (cytosol)
   Genes: QQR12968_1

33. 3-Hydroxykynurenamine:oxygen oxidoreductase(deaminating)(flavin-containing) (rxn03358_c0), EC 1.4.3.4, 1.4.3.9
   O2 + 3-Hydroxykynurenamine → H2O2 + NH3 + Quinoline-4,8-diol  (cytosol)
   Genes: QQR12968_1

34. 5-Hydroxykynurenamine:oxygen oxidoreductase(deaminating)(flavin-containing) (rxn03359_c0), EC 1.4.3.4, 1.4.3.9
   O2 + 5-Hydroxykynurenamine → H2O2 + NH3 + Quinoline-4,6-diol  (cytosol)
   Genes: QQR12968_1

35. Chloroacetaldehyde:NAD+ oxidoreductase (rxn03598_c0), EC 1.2.1.3, 1.1.1.70
   H2O + NAD + 2-Chloroethanal ⇌ 2 H+ + NADH + Chloroacetic acid  (cytosol)
   Genes: QQR11082_1 or QQR12626_1

36. Aldehyde:NAD+ oxidoreductase (rxn04234_c0), EC 1.2.1.3, 1.1.1.70
   H2O + NAD + Perillaldehyde ⇌ 2 H+ + NADH + Perillic acid  (cytosol)
   Genes: QQR11082_1 or QQR12626_1

37. 1-octanal dehydrogenase (NAD+) (rxn09975_c0), EC 1.2.1.3, 1.1.1.70
   H2O + NAD + octanal ⇌ 2 H+ + NADH + octanoate  (cytosol)
   Genes: QQR11082_1 or QQR12626_1

38. fatty aldehyde dehydrogenase (rxn19124_c0), EC 1.2.1.3, 1.1.1.70
   H2O + NAD + 1-Octanal ⇌ 2 H+ + NADH + octanoate  (cytosol)
   Genes: QQR11082_1 or QQR12626_1

39. didemethylcitalopram:oxygen oxidoreductase(deaminating)(flavin-containing) (rxn11875_c0), EC 1.4.3.4, 1.4.3.9
   H2O + O2 + Didemethylcitalopram → H2O2 + NH3 + Citalopram aldehyde  (cytosol)
   Genes: QQR12968_1

40. Citalopram:oxygen oxidoreductase(deaminating)(flavin-containing) (rxn12038_c0), EC 1.4.3.4, 1.4.3.9
   H2O + O2 + Citalopram → H2O2 + Citalopram aldehyde + (CH3)2NH  (cytosol)
   Genes: QQR12968_1

41. Demethylcitalopram:oxygen oxidoreductase(deaminating)(flavin-containing) (rxn12039_c0), EC 1.4.3.4, 1.4.3.9
   H2O + O2 + Demethylcitalopram → H2O2 + Methanamine + Citalopram aldehyde  (cytosol)
   Genes: QQR12968_1

42. 3-Butyn-1-al:NAD+ oxidoreductase (rxn33160_c0), EC 1.2.1.3, 1.1.1.70
   H2O + NAD + 3-Butyn-1-al ⇌ 2 H+ + NADH + 3-Butynoate  (cytosol)
   Genes: QQR11082_1 or QQR12626_1